One subsystem of AGORA2 Enterococcus faecium UAA1280, a genome-scale metabolic model of Enterococcus faecium UAA1280, version 2.01: 7 reactions and 12 genes.

- H2O + Lactose → D-Galactose + D-glucose in the cytosol. b-galactosidase (EC 3.2.1.23), encoded by UA3_RS06360 or UA3_RS06830 or UA3_RS06365.
- ATP + D-Galactose → ADP + D-galactopyranose 1-phosphate + H+ in the cytosol. Galactokinase (EC 2.7.1.6), encoded by UA3_RS02390.
- D-galactopyranose 1-phosphate + H+ + UTP ⇌ Diphosphate + UDP-D-galactose(2-) in the cytosol. Galactose-1-Phosphate Uridylyltransferase (EC 2.7.7.10, 2.7.7.64), encoded by UA3_RS05760.
- UDPglucose ⇌ UDP-D-galactose(2-) in the cytosol. UDPglucose 4-Epimerase (EC 5.1.3.2), encoded by UA3_RS11190 or UA3_RS05755.
- D-galactopyranose 1-phosphate + UDPglucose ⇌ D-Glucose 1-phosphate + UDP-D-galactose(2-) in the cytosol. UDPglucose-Hexose-1-Phosphate Uridylyltransferase (EC 2.7.7.12), no gene assigned.
- D-Glucose 1-phosphate + H+ + UTP ⇌ Diphosphate + UDPglucose in the cytosol. UTP-Glucose-1-Phosphate Uridylyltransferase (EC 2.7.7.9), encoded by UA3_RS13540 or UA3_RS04180.
- D-Tagatose 1,6-biphosphate ⇌ Dihydroxyacetone phosphate + Glyceraldehyde 3-phosphate in the cytosol. Tagatose-bisphosphate aldolase (EC 4.1.2.40), encoded by UA3_RS04485 or UA3_RS04470 or UA3_RS09835.

Genes: UA3_RS02390, UA3_RS05760, UA3_RS13540, UA3_RS04180, UA3_RS06360, UA3_RS06830, UA3_RS06365, UA3_RS04485, UA3_RS04470, UA3_RS09835, UA3_RS11190, UA3_RS05755

Subsystem: Galactose metabolism